Purine metabolism in an organism or community that the file does not name
Subsystem of Ochrobactrum_SEED_model (davidarturolr/BCOM4102), a genome-scale metabolic model of an organism or community that the file does not name. It holds 37 reactions and 30 genes.
The model file names no subsystems; reactions are grouped by the subsystem or pathway that their identifiers have in BiGG, VMH, KEGG or MetaCyc, so a group may be only a fragment of its pathway.

- PRPP + HYXN → PPi + H+ + IMP in the cytosol_0. IMP diphosphate phospho D ribosyltransferase (EC 2.4.2.8), encoded by fig|6666666.757262.peg.59.
- GTP + L-Aspartate + IMP → Phosphate + GDP + 2 H+ + Adenylosuccinate in the cytosol_0. IMP:L-aspartate ligase (GDP-forming) (EC 6.3.4.4), encoded by fig|6666666.757262.peg.2280.
- Adenylosuccinate ⇌ AMP + Fumarate in the cytosol_0. N6 1 2 dicarboxyethylAMP AMP lyase fumarate forming (EC 4.3.2.2), encoded by fig|6666666.757262.peg.1265 or fig|6666666.757262.peg.1265.
- SAICAR ⇌ H+ + Fumarate + AICAR in the cytosol_0. 1 5 Phosphoribosyl 5 amino 4 N succinocarboxamide imidazole AMP lyase (EC 4.3.2.2), encoded by fig|6666666.757262.peg.1265 or fig|6666666.757262.peg.1265.
- 10-Formyltetrahydrofolate + AICAR ⇌ Tetrahydrofolate + FAICAR in the cytosol_0. 10 Formyltetrahydrofolate 5 phosphoribosyl 5 amino 4 imidazolecarboxamide formyltransferase (EC 2.1.2.3), encoded by fig|6666666.757262.peg.2429 and fig|6666666.757262.peg.2429.
- 10-Formyltetrahydrofolate + GAR ⇌ H+ + Tetrahydrofolate + N-Formyl-GAR in the cytosol_0. 10 Formyltetrahydrofolate 5 phosphoribosylglycinamide formyltransferase (EC 2.1.2.2), encoded by fig|6666666.757262.peg.1052 or fig|6666666.757262.peg.1052.
- H2O + ATP + L-Glutamine + N-Formyl-GAR → ADP + Phosphate + L-Glutamate + H+ + 5'-Phosphoribosylformylglycinamidine in the cytosol_0. 5 Phosphoribosylformylglycinamide L glutamine amido ligase ADP forming (EC 6.3.5.3), encoded by fig|6666666.757262.peg.1251 and fig|6666666.757262.peg.1257 and fig|6666666.757262.peg.1258.
- ATP + 5'-Phosphoribosylformylglycinamidine ⇌ ADP + Phosphate + H+ + AIR in the cytosol_0. 2 Formamido N1 5 phosphoribosylacetamidine cyclo ligase ADP forming (EC 6.3.3.1), encoded by fig|6666666.757262.peg.1053 or fig|6666666.757262.peg.1053.
- H2O + IMP ⇌ FAICAR in the cytosol_0. IMP 1,2-hydrolase (decyclizing) (EC 2.1.2.3, 3.5.4.10), encoded by fig|6666666.757262.peg.2429 and fig|6666666.757262.peg.2429.
- H2O + NAD + HYXN ⇌ NADH + H+ + XAN in the cytosol_0. hypoxanthine NAD plus oxidoreductase (EC 1.17.1.4), encoded by fig|6666666.757262.peg.686 or fig|6666666.757262.peg.685 or fig|6666666.757262.peg.685.
- H2O + NAD + XAN → NADH + H+ + Urate in the cytosol_0. xanthine:NAD+ oxidoreductase (EC 1.1.1.204, 1.17.1.4), encoded by fig|6666666.757262.peg.685 and fig|6666666.757262.peg.685 and fig|6666666.757262.peg.686.
- PRPP + XAN → PPi + H+ + XMP in the cytosol_0. XMP:pyrophosphate phosphoribosyltransferase (EC 2.4.2.22, 2.4.2.8), encoded by fig|6666666.757262.peg.59 or fig|6666666.757262.peg.1386.
- H2O + cAMP ⇌ AMP + H+ in the cytosol_0. Adenosine 3',5'-phosphate 5'-nucleotidohydrolase (EC 3.1.4.17, 3.1.4.53), encoded by fig|6666666.757262.peg.1906.
- H2O + Guanosine 3',5'-bis(diphosphate) → PPi + GDP in the cytosol_0. guanosine 3 5 bisdiphosphate 3 diphosphohydrolase (EC 3.1.7.2), encoded by fig|6666666.757262.peg.993.
- ATP + AMP + H+ ⇌ 2 ADP in the cytosol_0. ATP:AMP phosphotransferase (EC 2.7.4.3), encoded by fig|6666666.757262.peg.1632.
- H2O + AMP ⇌ ribose-5-phosphate + Adenine in the cytosol_0. AMP phosphoribohydrolase (EC 3.2.2.4), encoded by fig|6666666.757262.peg.971.
- H2O + Adenosine ⇌ D-Ribose + Adenine in the cytosol_0. Adenosine ribohydrolase (EC 3.2.2.1, 3.2.2.7, 3.2.2.8), encoded by fig|6666666.757262.peg.219.
- PRPP + Adenine → PPi + AMP + H+ in the cytosol_0. AMP diphosphate phospho D ribosyltransferase (EC 2.4.2.7, 2.4.2.8), encoded by fig|6666666.757262.peg.1953.
- H2O + cGMP ⇌ H+ + GMP in the cytosol_0. Guanosine 3',5'-cyclic phosphate 5'-nucleotidohydrolase (EC 3.1.4.17, 3.1.4.35), encoded by fig|6666666.757262.peg.1906.
- ATP + H+ + GMP ⇌ ADP + GDP in the cytosol_0. ATP GMP phosphotransferase (EC 2.7.4.8), encoded by fig|6666666.757262.peg.813 or fig|6666666.757262.peg.813.
- H2O + L-Glutamine + PRPP → PPi + L-Glutamate + H+ + 5-Phosphoribosylamine in the cytosol_0. 5 phosphoribosylamine diphosphate phospho alpha D ribosyltransferase glutamate amidating (EC 2.4.2.14), encoded by fig|6666666.757262.peg.797 or fig|6666666.757262.peg.1316.
- ATP + Glycine + 5-Phosphoribosylamine → ADP + Phosphate + H+ + GAR in the cytosol_0. 5-Phospho-D-ribosylamine:glycine ligase (ADP-forming) (EC 6.3.4.13), encoded by fig|6666666.757262.peg.765.
- ATP + GDP ⇌ ADP + GTP in the cytosol_0. ATP GDP phosphotransferase (EC 2.7.4.6), encoded by fig|6666666.757262.peg.1035.
- ATP + H+ + dGMP ⇌ ADP + dGDP in the cytosol_0. ATP:(d)GMP phosphotransferase (EC 2.7.4.12, 2.7.4.8), encoded by fig|6666666.757262.peg.813 or fig|6666666.757262.peg.813.
- ATP + dGDP ⇌ ADP + dGTP in the cytosol_0. ATP dGDP phosphotransferase (EC 2.7.4.6), encoded by fig|6666666.757262.peg.1035.
- PRPP + Guanine → PPi + H+ + GMP in the cytosol_0. GMP diphosphate 5 phospho alpha D ribosyltransferase (EC 2.4.2.22, 2.4.2.7, 2.4.2.8), encoded by fig|6666666.757262.peg.59 or fig|6666666.757262.peg.1386.
- ATP + L-Aspartate + 5'-Phosphoribosyl-4-carboxy-5-aminoimidazole → ADP + Phosphate + H+ + SAICAR in the cytosol_0. 1 5 Phosphoribosyl 5 amino 4 carboxyimidazole L aspartate ligase ADP forming (EC 6.3.2.6), encoded by fig|6666666.757262.peg.1259 or fig|6666666.757262.peg.1053.
- ATP + IDP ⇌ ADP + ITP in the cytosol_0. ATP IDP phosphotransferase (EC 2.7.4.6), encoded by fig|6666666.757262.peg.1035.
- ATP + Sulfate ⇌ PPi + APS in the cytosol_0. ATP:sulfate adenylyltransferase (EC 2.7.7.4), encoded by fig|6666666.757262.peg.521 or fig|6666666.757262.peg.522.
- ATP + APS ⇌ ADP + 3-phosphoadenylylsulfate + H+ in the cytosol_0. ATP:adenylylsulfate 3'-phosphotransferase (EC 2.7.1.25), encoded by fig|6666666.757262.peg.522.
- ATP + GTP ⇌ AMP + 2 H+ + Guanosine 5'-triphosphate,3'-diphosphate in the cytosol_0. ATP GTP 3 diphosphotransferase (EC 2.7.6.5), encoded by fig|6666666.757262.peg.993.
- ATP + H+ + dAMP ⇌ ADP + dADP in the cytosol_0. ATP dAMP phosphotransferase (EC 2.7.4.11, 2.7.4.3), encoded by fig|6666666.757262.peg.1632.
- ATP + dADP ⇌ ADP + dATP in the cytosol_0. ATP dADP phosphotransferase (EC 2.7.4.6), encoded by fig|6666666.757262.peg.1035.
- ATP + Adenosine ⇌ ADP + AMP + H+ in the cytosol_0. ATP:adenosine 5'-phosphotransferase (EC 2.7.1.20, 2.7.1.74), encoded by fig|6666666.757262.peg.187.
- H2O + 5-Hydroxyisourate → H+ + 5-Hydroxy-2-oxo-4-ureido-2,5-dihydro-1H-imidazole-5-carboxylate in the cytosol_0. 5-Hydroxyisourate amidohydrolase (EC 3.5.2.17), encoded by fig|6666666.757262.peg.1008.
- 5-Hydroxy-2-oxo-4-ureido-2,5-dihydro-1H-imidazole-5-carboxylate → CO2 + (R)-Allantoin in the cytosol_0. rxn04457, encoded by unknown gene.
- H2O + H+ + Guanine → NH3 + XAN in the cytosol_0. Guanine aminohydrolase (EC 3.5.4.3), encoded by fig|6666666.757262.peg.690 or fig|6666666.757262.peg.2217.

Genes: fig|6666666.757262.peg.59, fig|6666666.757262.peg.1265, fig|6666666.757262.peg.686, fig|6666666.757262.peg.685, fig|6666666.757262.peg.1906, fig|6666666.757262.peg.522, fig|6666666.757262.peg.993, fig|6666666.757262.peg.1632, fig|6666666.757262.peg.971, fig|6666666.757262.peg.219, fig|6666666.757262.peg.1953, fig|6666666.757262.peg.797, fig|6666666.757262.peg.1316, fig|6666666.757262.peg.1035, fig|6666666.757262.peg.2280, fig|6666666.757262.peg.813, fig|6666666.757262.peg.1386, fig|6666666.757262.peg.1259, fig|6666666.757262.peg.1053, fig|6666666.757262.peg.2429, fig|6666666.757262.peg.765, fig|6666666.757262.peg.521, fig|6666666.757262.peg.1251, fig|6666666.757262.peg.1257, fig|6666666.757262.peg.1258, fig|6666666.757262.peg.187, fig|6666666.757262.peg.1008, fig|6666666.757262.peg.690, fig|6666666.757262.peg.2217, fig|6666666.757262.peg.1052